Pathway: Degradation of flavonoids - Bradyrhizobium sp. Ash2021
KEGG pathway braa00946
Organism: Bradyrhizobium sp. Ash2021 (Prokaryotes > Bacteria > Alphaproteobacteria > Bradyrhizobium)
Genes are placed on KEGG's reference pathway by orthology. The organism may not use every step.
Only part of this genome's gene assignments is listed here.
Class: Metabolism > Biosynthesis of other secondary metabolites

[Reactions]
* Daidzin => Daidzein. Daidzin + H2O <=> Daidzein + beta-D-Glucose (R13051, EC 3.2.1.21). Catalysed by beta-glucosidase: NL528_04120, NL528_05180.
* Genistin => Genistein. Genistin + H2O <=> Genistein + beta-D-Glucose (R13052, EC 3.2.1.21). Catalysed by beta-glucosidase: NL528_04120, NL528_05180.
* Isoquercitrin => Quercetin. Isoquercitrin + H2O <=> Quercetin + beta-D-Glucose (R13065, EC 3.2.1.21). Catalysed by beta-glucosidase: NL528_04120, NL528_05180.
* Naringenin 7-O-beta-D-glucoside => Naringenin. Naringenin 7-O-beta-D-glucoside + H2O <=> Naringenin + beta-D-Glucose (R13081, EC 3.2.1.21). Catalysed by beta-glucosidase: NL528_04120, NL528_05180.
